Path2Models BMID000000141119: Pentose phosphate pathway
Organism: Geobacillus sp. (strain Y412MC52)
25 reactions and 42 genes.
The model assigns no subsystems; reactions are grouped by the KEGG pathway of their KEGG reaction, so a group may be only a fragment of its pathway. Arrows are two-way because the pipeline did not curate directions.

- D-fructofuranose 1,6-bisphosphate(4-) ⇌ D-glyceraldehyde 3-phosphate + glycerone phosphate in the intracellular. D-fructose-1,6-bisphosphate D-glyceraldehyde-3-phosphate-lyase (glycerone-phosphate-forming) (EC 4.1.2.13), encoded by GYMC52_3475 or MetaCyc_GH52_3590_MONOMER.
- pyruvate + D-glyceraldehyde 3-phosphate ⇌ 2-dehydro-3-deoxy-6-phosphonato-D-gluconate(3-) in the intracellular. 2-dehydro-3-deoxy-D-gluconate-6-phosphate D-glyceraldehyde-3-phosphate-lyase (EC 4.1.2.-, 4.1.2.14), encoded by GYMC52_1833 or MetaCyc_GH52_1922_MONOMER.
- H(+) + 2-dehydro-3-deoxy-6-phosphonato-D-gluconate(3-) + ADP ⇌ ATP + 2-dehydro-3-deoxy-D-gluconate in the intracellular. ATP:2-dehydro-3-deoxy-D-gluconate 6-phosphotransferase (EC 2.7.1.45), encoded by GYMC52_1834 or MetaCyc_GH52_1923_MONOMER.
- H2O + 2-dehydro-3-deoxy-6-phosphonato-D-gluconate(3-) ⇌ 6-phosphonatooxy-D-gluconate in the intracellular. 6-Phospho-D-gluconate hydro-lyase(2-dehydro-3-deoxy-6-phospho-D-gluconate-forming) (EC 4.2.1.12), encoded by MetaCyc_GH52_2090_MONOMER.
- CO(2) + D-ribulose 5-phosphate(2-) + NADPH ⇌ 6-phosphonatooxy-D-gluconate + NADP(+) in the intracellular. 6-phospho-D-gluconate:NADP+ 2-oxidoreductase (decarboxylating) (EC 1.1.1.-, 1.1.1.44), encoded by GYMC52_2339 or MetaCyc_GH52_1002_MONOMER or MetaCyc_GH52_2433_MONOMER.
- H(+) + 6-phosphonatooxy-D-gluconate + ADP ⇌ ATP + D-gluconate in the intracellular. ATP:D-Gluconate 6-phosphotransferase (EC 2.7.1.12), encoded by GYMC52_1912 or MetaCyc_GH52_2001_MONOMER.
- H2O + 6-O-phosphono-D-glucono-1,5-lactone ⇌ H(+) + 6-phosphonatooxy-D-gluconate in the intracellular. 6-Phospho-D-glucono-1,5-lactone lactonohydrolase (EC 3.1.1.31), encoded by MetaCyc_GH52_2409_MONOMER.
- H(+) + 6-O-phosphono-D-glucono-1,5-lactone + NADPH ⇌ NADP(+) + beta-D-glucose 6-phosphate(2-) in the intracellular. D-glucose-6-phosphate:NADP+ 1-oxidoreductase (EC 1.1.1.49), encoded by GYMC52_2314 or MetaCyc_GH52_2409_MONOMER.
- alpha-D-glucose 6-phosphate(2-) ⇌ beta-D-glucose 6-phosphate(2-) in the intracellular. alpha-D-Glucose 6-phosphate ketol-isomerase (EC 5.1.3.15, 5.3.1.9), encoded by GYMC52_3028.
- D-glyceraldehyde 3-phosphate + acetaldehyde ⇌ 2-deoxy-D-ribofuranose 5-phosphate(2-) in the intracellular. 2-deoxy-D-ribose-5-phosphate acetaldehyde-lyase (D-glyceraldehyde-3-phosphate-forming) (EC 4.1.2.4), encoded by GYMC52_2533 or MetaCyc_GH52_2627_MONOMER.
- H(+) + 2-deoxy-D-ribofuranose 5-phosphate(2-) + ADP ⇌ ATP + Deoxyribose in the intracellular. R02750 (EC 2.7.1.15), encoded by GYMC52_3363.
- 2-deoxy-alpha-D-ribose 1-phosphate(2-) ⇌ 2-deoxy-D-ribofuranose 5-phosphate(2-) in the intracellular. 2-deoxy-D-ribose 1-phosphate 1,5-phosphomutase (EC 5.4.2.7), encoded by GYMC52_2294 or MetaCyc_GH52_2389_MONOMER.
- sedoheptulose 7-phosphate(2-) + D-glyceraldehyde 3-phosphate ⇌ D-xylulose 5-phosphate(2-) + D-ribose 5-phosphate in the intracellular. Sedoheptulose-7-phosphate:D-glyceraldehyde-3-phosphate glycolaldehyde transferase (EC 2.2.1.1), encoded by GYMC52_1247 or MetaCyc_GH52_714_MONOMER or MetaCyc_GH52_1034_MONOMER or MetaCyc_GH52_1322_MONOMER or MetaCyc_GH52_2071_MONOMER or MetaCyc_GH52_2493_MONOMER or MetaCyc_GH52_3463_MONOMER.
- H(+) + AMP + 5-phosphoribosyl diphosphate ⇌ ATP + D-ribose 5-phosphate in the intracellular. ATP:D-ribose-5-phosphate diphosphotransferase (EC 2.7.6.1), encoded by GYMC52_0044 or MetaCyc_GH52_55_MONOMER.
- alpha-D-ribose 1-phosphate(2-) ⇌ D-ribose 5-phosphate in the intracellular. D-Ribose 1,5-phosphomutase (EC 5.4.2.2, 5.4.2.7), encoded by GYMC52_2294 or GYMC52_0364 or GYMC52_0509 or MetaCyc_GH52_2389_MONOMER.
- H(+) + ADP + D-ribose 5-phosphate ⇌ ATP + beta-D-ribose in the intracellular. ATP:D-ribose 5-phosphotransferase (EC 2.7.1.15), encoded by GYMC52_3363.
- D-ribulose 5-phosphate(2-) ⇌ D-ribose 5-phosphate in the intracellular. D-ribose-5-phosphate aldose-ketose-isomerase (EC 5.3.1.20, 5.3.1.6), encoded by GYMC52_3458 or MetaCyc_GH52_3573_MONOMER.
- D-xylulose 5-phosphate(2-) ⇌ D-ribulose 5-phosphate(2-) in the intracellular. D-Ribulose-5-phosphate 3-epimerase (EC 5.1.3.1), encoded by GYMC52_1082 or MetaCyc_GH52_1157_MONOMER.
- D-xylulose 5-phosphate(2-) + D-erythrose 4-phosphate(2-) ⇌ D-glyceraldehyde 3-phosphate + beta-D-fructofuranose 6-phosphate(2-) in the intracellular. D-Fructose 6-phosphate:D-glyceraldehyde-3-phosphate glycolaldehyde transferase (EC 2.2.1.1), encoded by GYMC52_1247 or MetaCyc_GH52_714_MONOMER or MetaCyc_GH52_1034_MONOMER or MetaCyc_GH52_1322_MONOMER or MetaCyc_GH52_2071_MONOMER or MetaCyc_GH52_2493_MONOMER or MetaCyc_GH52_3463_MONOMER.
- D-erythrose 4-phosphate(2-) + beta-D-fructofuranose 6-phosphate(2-) ⇌ sedoheptulose 7-phosphate(2-) + D-glyceraldehyde 3-phosphate in the intracellular. sedoheptulose-7-phosphate:D-glyceraldehyde-3-phosphate glyceronetransferase (EC 2.2.1.2), encoded by GYMC52_3474 or MetaCyc_GH52_3589_MONOMER.
- H2O + acetyl phosphate(2-) + D-glyceraldehyde 3-phosphate ⇌ D-xylulose 5-phosphate(2-) + phosphate in the intracellular. D-Xylulose 5-phosphate D-glyceraldehyde-3-phosphate-lyase (adding phosphate; acetyl-phosphate-forming) (EC 4.1.2.22, 4.1.2.9), no gene assigned.
- H(+) + D-fructofuranose 1,6-bisphosphate(4-) + ADP ⇌ ATP + beta-D-fructofuranose 6-phosphate(2-) in the intracellular. ATP:D-fructose-6-phosphate 1-phosphotransferase (EC 2.7.1.11), encoded by GYMC52_2775 or GYMC52_3472 or MetaCyc_GH52_2869_MONOMER.
- H2O + D-fructofuranose 1,6-bisphosphate(4-) ⇌ beta-D-fructofuranose 6-phosphate(2-) + phosphate in the intracellular. D-Fructose-1,6-bisphosphate 1-phosphohydrolase (EC 3.1.3.11), encoded by GYMC52_3472 or GYMC52_2775 or MetaCyc_GH52_3587_MONOMER.
- beta-D-fructofuranose 6-phosphate(2-) ⇌ alpha-D-glucose 6-phosphate(2-) in the intracellular. alpha-D-Glucose 6-phosphate ketol-isomerase (EC 5.3.1.9), encoded by GYMC52_3028 or MetaCyc_GH52_3140_MONOMER.
- H(+) + AMP + D-fructofuranose 1,6-bisphosphate(4-) ⇌ ADP + beta-D-fructofuranose 6-phosphate(2-) in the intracellular. ADP:D-fructose-6-phosphate 1-phosphotransferase (EC 2.7.1.146), encoded by GYMC52_2775 or GYMC52_3472.